Reactions with no subsystem in an organism or community that the file does not name (part 1 of 2)
Subsystem of StreptococcusEquinus.mdl (vicru93/Community-scale-metabolic-modelling-in-AD), a genome-scale metabolic model of an organism or community that the file does not name. It holds 104 reactions and 266 genes.

- CoA + Myristoyl-ACP ⇌ Myristoyl-CoA + ACP in the cytosol. [Acyl-carrier-protein] acetyltransferase, encoded by REF_streptococcus_equinus_RAST.CDS.149 and REF_streptococcus_equinus_RAST.CDS.149_mRNA.
- CoA + H+ + Octodecanoyl-ACP ⇌ strcoa + ACP in the cytosol. stearyl-ACP:[acyl-carrier-protein] transferase (EC 2.3.1.3), encoded by REF_streptococcus_equinus_RAST.CDS.1408 and REF_streptococcus_equinus_RAST.CDS.1408_mRNA.
- 1-octadecanoyl-sn-glycerol 3-phosphate + H+ + strcoa → CoA + 1,2-dioctadecanoyl-sn-glycerol 3-phosphate in the cytosol. stearoyl-1-acylglycerol-3-phosphate O-acyltransferase (EC 2.3.1.51), no gene assigned.
- 0.0185166 DNA + 0.520917 Protein + 0.0580167 mRNA + 0.00665309 CoA + 0.00665309 ACP + 0.00665309 NAD + 0.00665309 NADP + 0.00665309 K+ + 0.00665309 Mg + 0.00665309 fe3 + 0.00665309 Ca2+ + 0.00665309 Cl- + 0.00665309 Co2+ + 0.00665309 Cu2+ + 0.00665309 FAD + 0.00665309 Fe2+ + 0.00665309 Mn2+ + 0.00665309 Sulfate + 0.00665309 Zn2+ + 0.00665309 Pyridoxal phosphate + 0.00665309 Riboflavin + 0.00665309 S-Adenosyl-L-methionine + 0.00665309 10-Formyltetrahydrofolate + 0.00665309 Tetrahydrofolate + 0.00665309 5-Methyltetrahydrofolate + 0.00665309 GSH + 0.00665309 Heme + 0.00665309 Siroheme + 0.00665309 Spermidine + 0.00665309 Putrescine + 0.00665309 TPP + 0.00665309 Ubiquinone-8 + 0.00665309 2-Demethylmenaquinone 8 + 0.00665309 Menaquinone 8 + 0.00665309 Calomide + 0.00665309 BIOT + 0.00665309 FMN + 0.00665309 UDP-N-acetylglucosamine + 0.0225795 Stearoylcardiolipin (B. subtilis) + 0.0225795 Phosphatidylglycerol dioctadecanoyl + 0.0225795 phosphatidylethanolamine dioctadecanoyl + 0.00300115 Stearoyllipoteichoic acid (n=24), linked, unsubstituted + 0.00300115 Stearoyllipoteichoic acid (n=24), linked, glucose substituted + 0.00300115 Stearoyllipoteichoic acid (n=24), linked, N-acetyl-D-glucosamine + 0.00300115 Stearoyllipoteichoic acid (n=24), linked, D-alanine substituted + 0.00300115 glycerol teichoic acid (n=45), linked, unsubstituted + 0.00300115 glycerol teichoic acid (n=45), linked, D-ala substituted + 0.00300115 glycerol teichoic acid (n=45), linked, glucose substituted + 0.00300115 tcam + 0.00300115 Bactoprenyl diphosphate + 0.00300115 Peptidoglycan polymer (n subunits) + 40 ATP + 40 H2O → 0.00665309 apo-ACP + 39.9933 Phosphate + 0.00665309 Dimethylbenzimidazole + 0.00665309 Cobinamide + 0.0120046 Peptidoglycan polymer (n-1 subunits) + 40 ADP + 40 H+ + Biomass in the cytosol. GramNegativeBiomass, no gene assigned.
- Undecaprenyl-diphospho-N-acetylmuramoyl--N-acetylglucosamine-L-ala-D-glu-meso-2-6-diaminopimeloyl-D-ala-D-ala + Peptidoglycan polymer (n-1 subunits) ⇌ Bactoprenyl diphosphate + Peptidoglycan polymer (n subunits) in the cytosol. Peptidoglycan subunit synthesis, encoded by REF_streptococcus_equinus_RAST.CDS.266 and REF_streptococcus_equinus_RAST.CDS.74 and REF_streptococcus_equinus_RAST.CDS.309.
- Prenol-45n teichoic acid-glucose substituted + Peptidoglycan polymer (n-1 subunits) → H+ + Undecaprenylphosphate + glycerol teichoic acid (n=45), linked, glucose substituted in the cytosol. Teichoic acid (glucose substituted) export (EC 3.6.3.40), no gene assigned.
- Prenol-45n teichoic acid + Peptidoglycan polymer (n-1 subunits) → H+ + Undecaprenylphosphate + glycerol teichoic acid (n=45), linked, unsubstituted in the cytosol. Teichoic acid (unsubstituted) export (EC 3.6.3.40), no gene assigned.
- Prenol-45n teichoic acid-alanine substituted + Peptidoglycan polymer (n-1 subunits) → H+ + Undecaprenylphosphate + glycerol teichoic acid (n=45), linked, D-ala substituted in the cytosol. Teichoic acid (D-alanine substituted) export (EC 3.6.3.40), no gene assigned.
- 24 ATP + 24 D-Alanine + Myristoyllipoteichoic acid (n=24), linked, unsubstituted → 24 PPi + 24 AMP + 50 H+ + Myristoyllipoteichoic acid (n=24), linked, D-alanine substituted in the cytosol. myristoyl-lipoteichoic acid synthesis (n=24), unlinked, D-alanine substituted, encoded by REF_streptococcus_equinus_RAST.CDS.967 and REF_streptococcus_equinus_RAST.CDS.967_mRNA.
- S-Adenosyl-L-methionine + Tetrahydropteroyltri-L-glutamate → S-Adenosyl-homocysteine + H+ + 5-Methyltetrahydropteroyltri-L-glutamate in the cytosol. Methyltransferase (EC 2.1.1.-), encoded by REF_streptococcus_equinus_RAST.CDS.1525_mRNA and REF_streptococcus_equinus_RAST.CDS.1525 and REF_streptococcus_equinus_RAST.CDS.511 and REF_streptococcus_equinus_RAST.CDS.511_mRNA.
- ATP + 1,2-Dianteisoheptadecanoyl-sn-glycerol ⇌ ADP + 1,2-dianteisoheptadecanoyl-sn-glycerol 3-phosphate in the cytosol. anteisoheptadecanoyl-Diacylglycerol kinase (EC 2.7.1.107), encoded by REF_streptococcus_equinus_RAST.CDS.1250 and REF_streptococcus_equinus_RAST.CDS.1250_mRNA.
- CTP + 1,2-dianteisoheptadecanoyl-sn-glycerol 3-phosphate → PPi + H+ + CDP-1,2-dianteisoheptadecanoylglycerol in the cytosol. anteisoheptadecanoyl-phosphatidate cytidylyltransferase (EC 2.7.7.41), encoded by REF_streptococcus_equinus_RAST.CDS.181 and REF_streptococcus_equinus_RAST.CDS.181_mRNA.
- Glycerol-3-phosphate + CDP-1,2-dianteisoheptadecanoylglycerol ⇌ CMP + Dianteisoheptadecanoylphosphatidylglycerophosphate in the cytosol. anteisoheptadecanoyl-CDPdiacylglycerol:sn-glycerol-3-phosphate 3-phosphatidyltransferase (EC 2.7.8.5), encoded by REF_streptococcus_equinus_RAST.CDS.824_mRNA and REF_streptococcus_equinus_RAST.CDS.824.
- H2O + Gly-Phe ⇌ Glycine + L-Phenylalanine in the cytosol. Gly-Phe aminopeptidase (EC 3.4.11.2), encoded by (REF_streptococcus_equinus_RAST.CDS.488 and REF_streptococcus_equinus_RAST.CDS.488_mRNA) or (REF_streptococcus_equinus_RAST.CDS.1073_mRNA and REF_streptococcus_equinus_RAST.CDS.1073).
- H2O + L-alanylglycine ⇌ Glycine + L-Alanine in the cytosol. aminopeptidase (EC 3.4.13.18), encoded by (REF_streptococcus_equinus_RAST.CDS.488 and REF_streptococcus_equinus_RAST.CDS.488_mRNA) or (REF_streptococcus_equinus_RAST.CDS.1073_mRNA and REF_streptococcus_equinus_RAST.CDS.1073).
- H2O + Gly-Tyr ⇌ Glycine + L-Tyrosine in the cytosol. Gly-Try aminopeptidase (EC 3.4.11.2), encoded by (REF_streptococcus_equinus_RAST.CDS.488 and REF_streptococcus_equinus_RAST.CDS.488_mRNA) or (REF_streptococcus_equinus_RAST.CDS.1073_mRNA and REF_streptococcus_equinus_RAST.CDS.1073).
- H2O + Gly-Gln ⇌ Glycine + L-Glutamine in the cytosol. aminopeptidase (EC 3.4.13.18), encoded by (REF_streptococcus_equinus_RAST.CDS.488 and REF_streptococcus_equinus_RAST.CDS.488_mRNA) or (REF_streptococcus_equinus_RAST.CDS.1073_mRNA and REF_streptococcus_equinus_RAST.CDS.1073).
- H2O + Gly-Cys ⇌ Glycine + L-Cysteine in the cytosol. Gly-Cys aminopeptidase (EC 3.4.11.2), encoded by (REF_streptococcus_equinus_RAST.CDS.488 and REF_streptococcus_equinus_RAST.CDS.488_mRNA) or (REF_streptococcus_equinus_RAST.CDS.1073_mRNA and REF_streptococcus_equinus_RAST.CDS.1073).
- 0.493258 L-Glutamate + 27.0994 H2O + 34.842 ATP + 0.773571 Glycine + 0.505647 L-Alanine + 0.611733 L-Lysine + 0.280313 L-Aspartate + 0.365491 L-Arginine + 0.493258 L-Glutamine + 0.409629 L-Serine + 0.214494 L-Methionine + 0.102988 L-Tryptophan + 0.332968 L-Phenylalanine + 0.209848 L-Tyrosine + 0.107634 L-Cysteine + 0.656645 L-Leucine + 0.154869 L-Histidine + 0.304318 L-Proline + 0.280313 L-Asparagine + 0.581533 L-Valine + 0.353101 L-Threonine + 0.511068 L-Isoleucine → Protein + 34.842 ADP + 34.842 Phosphate + 34.842 H+ in the cytosol. Protein synthesis (B. subtilis), encoded by REF_streptococcus_equinus_RAST.CDS.779_mRNA and REF_streptococcus_equinus_RAST.CDS.166_mRNA and REF_streptococcus_equinus_RAST.CDS.371_mRNA and REF_streptococcus_equinus_RAST.CDS.158 and REF_streptococcus_equinus_RAST.CDS.1021 and REF_streptococcus_equinus_RAST.CDS.1587 and REF_streptococcus_equinus_RAST.CDS.166 and REF_streptococcus_equinus_RAST.CDS.772_mRNA and REF_streptococcus_equinus_RAST.CDS.776 and REF_streptococcus_equinus_RAST.CDS.784_mRNA and REF_streptococcus_equinus_RAST.CDS.159 and REF_streptococcus_equinus_RAST.CDS.1068 and REF_streptococcus_equinus_RAST.CDS.1224 and REF_streptococcus_equinus_RAST.CDS.783 and REF_streptococcus_equinus_RAST.CDS.1380_mRNA and REF_streptococcus_equinus_RAST.CDS.1481 and REF_streptococcus_equinus_RAST.CDS.875_mRNA and REF_streptococcus_equinus_RAST.CDS.245_mRNA and REF_streptococcus_equinus_RAST.CDS.791_mRNA and REF_streptococcus_equinus_RAST.CDS.62 and REF_streptococcus_equinus_RAST.CDS.868 and REF_streptococcus_equinus_RAST.CDS.1005_mRNA and REF_streptococcus_equinus_RAST.CDS.905 and REF_streptococcus_equinus_RAST.CDS.245 and REF_streptococcus_equinus_RAST.CDS.785 and REF_streptococcus_equinus_RAST.CDS.1500_mRNA and REF_streptococcus_equinus_RAST.CDS.1238 and REF_streptococcus_equinus_RAST.CDS.326 and REF_streptococcus_equinus_RAST.CDS.172 and REF_streptococcus_equinus_RAST.CDS.949_mRNA and REF_streptococcus_equinus_RAST.CDS.905_mRNA and REF_streptococcus_equinus_RAST.CDS.1588 and REF_streptococcus_equinus_RAST.CDS.1100 and REF_streptococcus_equinus_RAST.CDS.1380 and REF_streptococcus_equinus_RAST.CDS.767_mRNA and REF_streptococcus_equinus_RAST.CDS.1588_mRNA and REF_streptococcus_equinus_RAST.CDS.778 and REF_streptococcus_equinus_RAST.CDS.797 and REF_streptococcus_equinus_RAST.CDS.769_mRNA and REF_streptococcus_equinus_RAST.CDS.794_mRNA and REF_streptococcus_equinus_RAST.CDS.786_mRNA and REF_streptococcus_equinus_RAST.CDS.1239_mRNA and REF_streptococcus_equinus_RAST.CDS.1482 and REF_streptococcus_equinus_RAST.CDS.172_mRNA and REF_streptococcus_equinus_RAST.CDS.776_mRNA and REF_streptococcus_equinus_RAST.CDS.26 and REF_streptococcus_equinus_RAST.CDS.1099 and REF_streptococcus_equinus_RAST.CDS.99_mRNA and REF_streptococcus_equinus_RAST.CDS.768 and REF_streptococcus_equinus_RAST.CDS.773_mRNA and REF_streptococcus_equinus_RAST.CDS.310_mRNA and REF_streptococcus_equinus_RAST.CDS.508_mRNA and REF_streptococcus_equinus_RAST.CDS.870_mRNA and REF_streptococcus_equinus_RAST.CDS.775_mRNA and REF_streptococcus_equinus_RAST.CDS.1587_mRNA and REF_streptococcus_equinus_RAST.CDS.1006 and REF_streptococcus_equinus_RAST.CDS.782 and REF_streptococcus_equinus_RAST.CDS.1238_mRNA and REF_streptococcus_equinus_RAST.CDS.1498_mRNA and REF_streptococcus_equinus_RAST.CDS.443 and REF_streptococcus_equinus_RAST.CDS.141_mRNA and REF_streptococcus_equinus_RAST.CDS.62_mRNA and REF_streptococcus_equinus_RAST.CDS.786 and REF_streptococcus_equinus_RAST.CDS.1457 and REF_streptococcus_equinus_RAST.CDS.875 and REF_streptococcus_equinus_RAST.CDS.326_mRNA and REF_streptococcus_equinus_RAST.CDS.816 and REF_streptococcus_equinus_RAST.CDS.767 and REF_streptococcus_equinus_RAST.CDS.790 and REF_streptococcus_equinus_RAST.CDS.1315_mRNA and REF_streptococcus_equinus_RAST.CDS.785_mRNA and REF_streptococcus_equinus_RAST.CDS.770 and REF_streptococcus_equinus_RAST.CDS.1066 and REF_streptococcus_equinus_RAST.CDS.870 and REF_streptococcus_equinus_RAST.CDS.794 and REF_streptococcus_equinus_RAST.CDS.1498 and REF_streptococcus_equinus_RAST.CDS.768_mRNA and REF_streptococcus_equinus_RAST.CDS.1344_mRNA and REF_streptococcus_equinus_RAST.CDS.508 and REF_streptococcus_equinus_RAST.CDS.784 and REF_streptococcus_equinus_RAST.CDS.938 and REF_streptococcus_equinus_RAST.CDS.1457_mRNA and REF_streptococcus_equinus_RAST.CDS.772 and REF_streptococcus_equinus_RAST.CDS.949 and REF_streptococcus_equinus_RAST.CDS.769 and REF_streptococcus_equinus_RAST.CDS.1006_mRNA and REF_streptococcus_equinus_RAST.CDS.779 and REF_streptococcus_equinus_RAST.CDS.371 and REF_streptococcus_equinus_RAST.CDS.792_mRNA and REF_streptococcus_equinus_RAST.CDS.771 and REF_streptococcus_equinus_RAST.CDS.775 and REF_streptococcus_equinus_RAST.CDS.766 and REF_streptococcus_equinus_RAST.CDS.141 and REF_streptococcus_equinus_RAST.CDS.871 and REF_streptococcus_equinus_RAST.CDS.774 and REF_streptococcus_equinus_RAST.CDS.1224_mRNA and REF_streptococcus_equinus_RAST.CDS.1481_mRNA and REF_streptococcus_equinus_RAST.CDS.98 and REF_streptococcus_equinus_RAST.CDS.1066_mRNA and REF_streptococcus_equinus_RAST.CDS.98_mRNA and REF_streptococcus_equinus_RAST.CDS.766_mRNA and REF_streptococcus_equinus_RAST.CDS.778_mRNA and REF_streptococcus_equinus_RAST.CDS.791 and REF_streptococcus_equinus_RAST.CDS.781_mRNA and REF_streptococcus_equinus_RAST.CDS.781 and REF_streptococcus_equinus_RAST.CDS.159_mRNA and REF_streptococcus_equinus_RAST.CDS.869 and REF_streptococcus_equinus_RAST.CDS.443_mRNA and REF_streptococcus_equinus_RAST.CDS.840 and REF_streptococcus_equinus_RAST.CDS.837_mRNA and REF_streptococcus_equinus_RAST.CDS.1482_mRNA and REF_streptococcus_equinus_RAST.CDS.816_mRNA and REF_streptococcus_equinus_RAST.CDS.770_mRNA and REF_streptococcus_equinus_RAST.CDS.1005 and REF_streptococcus_equinus_RAST.CDS.871_mRNA and REF_streptococcus_equinus_RAST.CDS.1273 and REF_streptococcus_equinus_RAST.CDS.1515_mRNA and REF_streptococcus_equinus_RAST.CDS.506_mRNA and REF_streptococcus_equinus_RAST.CDS.774_mRNA and REF_streptococcus_equinus_RAST.CDS.1273_mRNA and REF_streptococcus_equinus_RAST.CDS.99 and REF_streptococcus_equinus_RAST.CDS.1344 and REF_streptococcus_equinus_RAST.CDS.310 and REF_streptococcus_equinus_RAST.CDS.265 and REF_streptococcus_equinus_RAST.CDS.158_mRNA and REF_streptococcus_equinus_RAST.CDS.783_mRNA and REF_streptococcus_equinus_RAST.CDS.1359 and REF_streptococcus_equinus_RAST.CDS.1515 and REF_streptococcus_equinus_RAST.CDS.1500 and REF_streptococcus_equinus_RAST.CDS.837 and REF_streptococcus_equinus_RAST.CDS.780 and REF_streptococcus_equinus_RAST.CDS.777 and REF_streptococcus_equinus_RAST.CDS.773 and REF_streptococcus_equinus_RAST.CDS.1101 and REF_streptococcus_equinus_RAST.CDS.506 and REF_streptococcus_equinus_RAST.CDS.1239 and REF_streptococcus_equinus_RAST.CDS.792 and REF_streptococcus_equinus_RAST.CDS.771_mRNA and REF_streptococcus_equinus_RAST.CDS.782_mRNA and REF_streptococcus_equinus_RAST.CDS.777_mRNA and REF_streptococcus_equinus_RAST.CDS.797_mRNA and REF_streptococcus_equinus_RAST.CDS.1315 and REF_streptococcus_equinus_RAST.CDS.1668 and REF_streptococcus_equinus_RAST.CDS.1668_mRNA.
- H2O + Gly-Leu ⇌ Glycine + L-Leucine in the cytosol. Gly-Leu aminopeptidase (EC 3.4.11.2), encoded by (REF_streptococcus_equinus_RAST.CDS.488 and REF_streptococcus_equinus_RAST.CDS.488_mRNA) or (REF_streptococcus_equinus_RAST.CDS.1073_mRNA and REF_streptococcus_equinus_RAST.CDS.1073).
- H2O + Gly-Met ⇌ Glycine + L-Methionine in the cytosol. aminopeptidase (EC 3.4.13.18), encoded by (REF_streptococcus_equinus_RAST.CDS.488 and REF_streptococcus_equinus_RAST.CDS.488_mRNA) or (REF_streptococcus_equinus_RAST.CDS.1073_mRNA and REF_streptococcus_equinus_RAST.CDS.1073).
- H2O + gly-asn-L ⇌ Glycine + L-Asparagine in the cytosol. methionyl aminopeptidase, encoded by (REF_streptococcus_equinus_RAST.CDS.488 and REF_streptococcus_equinus_RAST.CDS.488_mRNA) or (REF_streptococcus_equinus_RAST.CDS.1073_mRNA and REF_streptococcus_equinus_RAST.CDS.1073).
- H2O + H+ + met-L-ala-L ⇌ L-Alanine + L-Methionine in the cytosol. methionyl aminopeptidase, encoded by (REF_streptococcus_equinus_RAST.CDS.488 and REF_streptococcus_equinus_RAST.CDS.488_mRNA) or (REF_streptococcus_equinus_RAST.CDS.1073_mRNA and REF_streptococcus_equinus_RAST.CDS.1073).
- H2O + ala-L-Thr-L ⇌ L-Alanine + L-Threonine in the cytosol. methionyl aminopeptidase, encoded by (REF_streptococcus_equinus_RAST.CDS.488 and REF_streptococcus_equinus_RAST.CDS.488_mRNA) or (REF_streptococcus_equinus_RAST.CDS.1073_mRNA and REF_streptococcus_equinus_RAST.CDS.1073).
- H2O + Ala-Gln ⇌ L-Alanine + L-Glutamine in the cytosol. aminopeptidase (EC 3.4.13.18), encoded by REF_streptococcus_equinus_RAST.CDS.1073_mRNA and REF_streptococcus_equinus_RAST.CDS.1073.
- H2O + ala-L-glu-L ⇌ L-Glutamate + L-Alanine in the cytosol. methionyl aminopeptidase, encoded by (REF_streptococcus_equinus_RAST.CDS.488 and REF_streptococcus_equinus_RAST.CDS.488_mRNA) or (REF_streptococcus_equinus_RAST.CDS.1073_mRNA and REF_streptococcus_equinus_RAST.CDS.1073).
- ATP + L-Glutamate + 10-Formyltetrahydrofolate → ADP + Phosphate + H+ + 10-Formyl-THF-L-glutamate in the cytosol. 10-Formyltetrahydrofolate:L-glutamate ligase (ADP-forming) (EC 6.3.2.17, 6.3.2.12), encoded by REF_streptococcus_equinus_RAST.CDS.1597 and REF_streptococcus_equinus_RAST.CDS.1492.
- H2O + ala-L-asp-L ⇌ L-Alanine + L-Aspartate in the cytosol. aminopeptidase (EC 3.4.13.18), encoded by (REF_streptococcus_equinus_RAST.CDS.488 and REF_streptococcus_equinus_RAST.CDS.488_mRNA) or (REF_streptococcus_equinus_RAST.CDS.1073_mRNA and REF_streptococcus_equinus_RAST.CDS.1073).
- H2O + Ala-His ⇌ L-Alanine + L-Histidine in the cytosol. aminopeptidase (EC 3.4.13.18), encoded by (REF_streptococcus_equinus_RAST.CDS.488 and REF_streptococcus_equinus_RAST.CDS.488_mRNA) or (REF_streptococcus_equinus_RAST.CDS.1073_mRNA and REF_streptococcus_equinus_RAST.CDS.1073).
- Oxaloacetate + L-Methionine → L-Aspartate + 4-methylthio 2-oxobutyrate in the cytosol. 2-keto-4-methylthiobutyrate transamination, no gene assigned.
- 5-methyl-3-hydroxy-hexanoyl-ACP ⇌ H2O + 5-methyl-trans-hex-2-enoyl-ACP in the cytosol. 5-methyl-3-hydroxy-hexanoyl-ACP hydro-lyase (EC 4.2.1.0), encoded by REF_streptococcus_equinus_RAST.CDS.256 and REF_streptococcus_equinus_RAST.CDS.145 and REF_streptococcus_equinus_RAST.CDS.256_mRNA and REF_streptococcus_equinus_RAST.CDS.145_mRNA.
- 7-methyl-3-hydroxy-octanoyl-ACP ⇌ H2O + 7-methyl-trans-oct-2-enoyl-ACP in the cytosol. 7-methyl-3-hydroxy-octanoyl-ACP hydro-lyase (EC 4.2.1.0), encoded by REF_streptococcus_equinus_RAST.CDS.256 and REF_streptococcus_equinus_RAST.CDS.145 and REF_streptococcus_equinus_RAST.CDS.256_mRNA and REF_streptococcus_equinus_RAST.CDS.145_mRNA.
- NAD + TTP → NADP + H+ + dTDP in the cytosol. NAD kinase (dTTP) (EC 2.7.1.23), encoded by REF_streptococcus_equinus_RAST.CDS.679_mRNA and REF_streptococcus_equinus_RAST.CDS.679.
- 24 UDP-N-acetylglucosamine + Palmitoyllipoteichoic acid (n=24), linked, unsubstituted ⇌ 24 UDP + Palmitoyllipoteichoic acid (n=24), linked, N-acetyl-D-glucosamine in the cytosol. palmitoyl-lipoteichoic acid synthesis (n=24), linked, N-acetylglucosamine substituted (EC 2.7.8.-), encoded by REF_streptococcus_equinus_RAST.CDS.12_mRNA and REF_streptococcus_equinus_RAST.CDS.12.
- H2O + gly-pro-L → Glycine + L-Proline in the cytosol. methionyl aminopeptidase, encoded by (REF_streptococcus_equinus_RAST.CDS.488 and REF_streptococcus_equinus_RAST.CDS.488_mRNA) or (REF_streptococcus_equinus_RAST.CDS.1073_mRNA and REF_streptococcus_equinus_RAST.CDS.1073).
- ATP + 1,2-Diisopentadecanoyl-sn-glycerol ⇌ ADP + 1,2-diisopentadecanoyl-sn-glycerol 3-phosphate in the cytosol. isopentadecanoyl-Diacylglycerol kinase (EC 2.7.1.107), encoded by REF_streptococcus_equinus_RAST.CDS.1250 and REF_streptococcus_equinus_RAST.CDS.1250_mRNA.
- CTP + 1,2-diisopentadecanoyl-sn-glycerol 3-phosphate → PPi + H+ + CDP-1,2-diisopentadecanoylglycerol in the cytosol. isopentadecanoyl-phosphatidate cytidylyltransferase (EC 2.7.7.41), encoded by REF_streptococcus_equinus_RAST.CDS.181 and REF_streptococcus_equinus_RAST.CDS.181_mRNA.
- Glycerol-3-phosphate + CDP-1,2-diisopentadecanoylglycerol ⇌ CMP + Diisopentadecanoylphosphatidylglycerophosphate in the cytosol. isopentadecanoyl-CDPdiacylglycerol:sn-glycerol-3-phosphate 3-phosphatidyltransferase (EC 2.7.8.5), encoded by REF_streptococcus_equinus_RAST.CDS.824_mRNA and REF_streptococcus_equinus_RAST.CDS.824.
- 24 UDP-N-acetylglucosamine + Anteisopentadecanoyllipoteichoic acid (n=24), linked, unsubstituted ⇌ 24 UDP + Anteisopentadecanoyllipoteichoic acid (n=24), linked, N-acetyl-D-glucosamine in the cytosol. anteisopentadecanoyl-lipoteichoic acid synthesis (n=24), linked, N-acetylglucosamine substituted (EC 2.7.8.-), encoded by REF_streptococcus_equinus_RAST.CDS.12_mRNA and REF_streptococcus_equinus_RAST.CDS.12.
- 24 ATP + 24 D-Alanine + Isopentadecanoyllipoteichoic acid (n=24), linked, unsubstituted → 24 PPi + 24 AMP + 48 H+ + Isopentadecanoyllipoteichoic acid (n=24), linked, D-alanine substituted in the cytosol. isopentadecanoyl-lipoteichoic acid synthesis (n=24), unlinked, D-alanine substituted, encoded by REF_streptococcus_equinus_RAST.CDS.967 and REF_streptococcus_equinus_RAST.CDS.967_mRNA.
- Acetyl-CoA + Carboxybiotin-carboxyl-carrier protein → Malonyl-CoA + Holo-[carboxylase] in the cytosol. Acetyl-CoA:carbon-dioxide ligase (ADP-forming) (EC 6.4.1.2), encoded by REF_streptococcus_equinus_RAST.CDS.143_mRNA and REF_streptococcus_equinus_RAST.CDS.143 and REF_streptococcus_equinus_RAST.CDS.142 and REF_streptococcus_equinus_RAST.CDS.142_mRNA.
- 11-methyl-3-hydroxy-dodecanoyl-ACP ⇌ H2O + 11-methyl-trans-dodec-2-enoyl-ACP in the cytosol. 11-methyl-3-hydroxy-dodecanoyl-ACP hydro-lyase (EC 4.2.1.0), encoded by REF_streptococcus_equinus_RAST.CDS.256 and REF_streptococcus_equinus_RAST.CDS.145 and REF_streptococcus_equinus_RAST.CDS.256_mRNA and REF_streptococcus_equinus_RAST.CDS.145_mRNA.